One subsystem of AGORA2 Staphylococcus aureus M0831, a genome-scale metabolic model of Staphylococcus aureus M0831, version 2.01: 6 reactions and 4 genes.

- L-3-Cyanoalanine + L-glutamate + H+ <=> gamma-Glutamyl-beta-cyanoalanine + H2O in the cytosol. (5-Glutamyl)-peptide:amino-acid 5-glutamyltransferase (EC 2.3.2.2), encoded by B464_RS16770. MetaNetX MNXR74185.
- L-3-Cyanoalanine + L-glutamate + 2 H+ => gamma-Glutamyl-3-aminopropiononitrile + CO2 + H2O in the cytosol. (5-Glutamyl)-peptide:amino-acid 5-glutamyltransferase (EC 2.3.2.2), encoded by B464_RS16770. MetaNetX MNXR79647.
- L-cysteinylglycine + H2O => L-cysteine + Glycine in the cytosol. Alanyl Aminopeptidase (Cys-Gly) (EC 3.4.11.1, 3.4.11.2, 3.4.11.23, 3.4.13.-, 3.4.13.18), encoded by B464_RS11265 or B464_RS05330 or B464_RS09220. Rhea 28786; KEGG R00899; MetaNetX MNXR95828.
- ATP + L-cysteine + L-glutamate => ADP + gamma-L-Glutamyl-L-cysteine + H+ + phosphate in the cytosol. Gamma-Glutamylcysteine Synthetase (EC 6.3.2.2), no gene assigned. Rhea 13288; KEGG R00894; MetaNetX MNXR100074.
- ATP + gamma-L-Glutamyl-L-cysteine + Glycine => ADP + Reduced glutathione + H+ + phosphate in the cytosol. Glutathione Synthetase (EC 6.3.2.3), no gene assigned. Rhea 13560; KEGG R00497; MetaNetX MNXR100450.
- L-cysteinylglycine + L-glutamate => Reduced glutathione + H2O in the cytosol. Gamma-glutamyltransferase (EC 2.3.2.2), encoded by B464_RS16770. MetaNetX MNXR31648.

Genes: B464_RS16770, B464_RS11265, B464_RS05330, B464_RS09220

Subsystem: Glutathione metabolism